Path2Models BMID000000142137: Reactions with no subsystem
Organism: Mycoplasma gallisepticum VA94_7994-1-7P
4 reactions and 4 genes.

reaction | equation | compartment | EC | gene rule | PMID
pyruvate:NAD+ 2-oxidoreductase (CoA-acetylating) | CoA + pyruvate + NAD(+) <=> NADH(2-) + CO(2) + acetyl-CoA(4-) | intracellular | 1.2.1.-, 1.2.1.51, 1.2.4.1, 1.8.1.4, 2.3.1.12 | HFMG94VAA_3678 or HFMG94VAA_3682 or HFMG94VAA_3688 or HFMG94VAA_3694 | -
2-Oxoglutarate dehydrogenase complex | CoA + 2-oxoglutarate + NAD(+) <=> NADH(2-) + CO(2) + succinyl-CoA(5-) | intracellular | 1.2.1.52, 1.2.4.2, 1.8.1.4, 2.3.1.61 | HFMG94VAA_3678 | -
2-oxoglutarate:[dihydrolipoyllysine-residue succinyltransferase]-lipoyllysine 2-oxidoreductase (decarboxylating, acceptor-succinylating) | 2 H(+) + 2-oxoglutarate + Enzyme N6-(lipoyl)lysine <=> CO(2) + [Dihydrolipoyllysine-residue succinyltransferase] S-succinyldihydrolipoyllysine | intracellular | 1.2.4.2 | HFMG94VAA_3678 | -
BIOMASS_REACTION | glycine + L-tyrosine zwitterion + L-aspartate(1-) + L-lysinium(1+) + L-threonine zwitterion + L-isoleucine zwitterion + L-leucine zwitterion + L-valine zwitterion + L-argininium(1+) + L-asparagine zwitterion + glutamate(1-) + L-glutamine zwitterion + L-proline + L-histidine zwitterion + L-alanine zwitterion + L-serine + L-cysteine zwitterion + L-methionine zwitterion + L-phenylalanine + L-tryptophan zwitterion + AMP + GMP(3-) + CMP + UMP(2-) + dAMP + dGMP(2-) + dCMP(2-) + dTMP + glycogen + ATP => ADP + phosphate + biomass | biomass | - | - | -